KBase model GCF_000024125.1: Nitrogen metabolism
Organism: Robiginitalea biformata HTCC2501
3 reactions and 2 genes.
The model file names no subsystems; reactions are grouped by the subsystem or pathway that their identifiers have in BiGG, VMH, KEGG or MetaCyc, so a group may be only a fragment of its pathway.

reaction | equation | compartment | EC | gene rule | PMID
rxn00568_c0: ammonium-hydroxide:NADP+ oxidoreductase | 3 NADH + 5 H+ + Nitrite => 2 H2O + 3 NAD + NH3 | cytosol | 1.6.6.-, 1.7.1.15, 1.7.1.4 | RB2501_RS05315 | -
rxn00102_c0: carbonate hydro-lyase (carbon-dioxide-forming) | H+ + H2CO3 <=> H2O + CO2 | cytosol | 4.2.1.1 | RB2501_RS04185 | -
rxn00569_c0: Nitrite reductase (NAD(P)H) | 3 NADPH + 5 H+ + Nitrite => 2 H2O + 3 NADP + NH3 | cytosol | 1.7.1.4 | RB2501_RS05315 | -